AGORA2 Sarcina nov ERR2230135: Methionine and cysteine metabolism
Organism: Sarcina nov ERR2230135
15 reactions and 16 genes.

1. O-acetylhomoserine (thiol)-lyase (AHSERL2), EC 2.5.1.49
   O-Acetyl-L-homoserine + Hydrogen sulfide => Acetate + H+ + L-homocysteine  (cytosol)
   Genes: ERR2230135.contigs.RAST.CDS.1342
   MetaNetX MNXR30666

2. O-Acetyl-L-homoserine acetate-lyase (AHSERL3), EC 2.5.1.49
   O-Acetyl-L-homoserine + Reduced thioredoxin + thiosulfate(2-) <=> Acetate + H+ + L-homocysteine + Sulfite + Oxidized thioredoxin  (cytosol)
   Genes: ERR2230135.contigs.RAST.CDS.1342
   MetaNetX MNXR93985

3. cysteine synthase (Thiosulfate) (CYSS3r), EC 2.5.1.47
   O-Acetyl-L-serine + Reduced thioredoxin + thiosulfate(2-) <=> Acetate + L-cysteine + H+ + Sulfite + Oxidized thioredoxin  (cytosol)
   Genes: ERR2230135.contigs.RAST.CDS.1154 or ERR2230135.contigs.RAST.CDS.1267
   MetaNetX MNXR82091

4. L-methionine-S-oxide reductase, reversible (METSOXR1r), EC 1.8.4.13, 1.8.4.14
   L-Methionine Sulfoxide + Reduced thioredoxin <=> H2O + L-methionine + Oxidized thioredoxin  (cytosol)
   Genes: ERR2230135.contigs.RAST.CDS.2601
   MetaNetX MNXR83306

5. Methionine Adenosyltransferase (METAT), EC 2.5.1.6
   ATP + H2O + L-methionine => S-Adenosyl-L-methionine + phosphate + Diphosphate  (cytosol)
   Genes: ERR2230135.contigs.RAST.CDS.3184
   Rhea 21083; KEGG R00177; MetaNetX MNXR101407

6. S-Adenosyl-L-methionine DNA cytosine-5--methyltransferase (AMETDNAMT)
   S-Adenosyl-L-methionine + DNA cytosine => S-Adenosyl-L-homocysteine + DNA 5-methylcytosine + H+  (cytosol)
   Genes: ERR2230135.contigs.RAST.CDS.1785
   MetaNetX MNXR59724

7. Adenosylhomocysteinase (AHC), EC 3.3.1.1
   S-Adenosyl-L-homocysteine + H2O <=> Adenosine + L-homocysteine  (cytosol)
   Genes: ERR2230135.contigs.RAST.CDS.2708
   MetaNetX MNXR578

8. 5-MethyltetrahydrofolateL-homocysteine S-methyltransferase (METSr), EC 2.1.1.13
   5-Methyltetrahydrofolate + L-homocysteine <=> H+ + L-methionine + 5,6,7,8-Tetrahydrofolate  (cytosol)
   Genes: ERR2230135.contigs.RAST.CDS.2880 or ERR2230135.contigs.RAST.CDS.2881
   MetaNetX MNXR3495

9. S-adenosylhomocysteine nucleosidase reversible (AHCYSNS_r), EC 3.2.2.9
   S-Adenosyl-L-homocysteine + H2O <=> Adenine + S-Ribosyl-L-homocysteine  (cytosol)
   Genes: (ERR2230135.contigs.RAST.CDS.73 or ERR2230135.contigs.RAST.CDS.2463) and (ERR2230135.contigs.RAST.CDS.73 or ERR2230135.contigs.RAST.CDS.2463)
   MetaNetX MNXR579

10. S-ribosylhomocysteine cleavage enzyme (RHCCE), EC 4.4.1.21
   S-Ribosyl-L-homocysteine => 4,5-dihydroxy-2,3-pentanedione + L-homocysteine  (cytosol)
   Genes: ERR2230135.contigs.RAST.CDS.2882
   MetaNetX MNXR4623

11. homoserine O-succinyltransferase (HSST), EC 2.3.1.46
   L-homoserine + Succinyl-CoA => CoA + O-Succinyl-L-homoserine  (cytosol)
   Genes: ERR2230135.contigs.RAST.CDS.3574
   MetaNetX MNXR3051

12. O-succinylhomoserine lyase (H2S), irreversible (SHSL2), EC 4.2.99.9
   Hydrogen sulfide + O-Succinyl-L-homoserine => H+ + L-homocysteine + Succinate  (cytosol)
   Genes: ERR2230135.contigs.RAST.CDS.1342
   MetaNetX MNXR32404

13. Serine acetyltransferase (EC 2.3.1.30) (SERATi)
   Acetyl-CoA + L-serine => O-Acetyl-L-serine + CoA  (cytosol)
   Genes: ERR2230135.contigs.RAST.CDS.1155
   MetaNetX MNXR4808

14. cysteine synthase (CYSS), EC 2.5.1.47
   O-Acetyl-L-serine + Hydrogen sulfide => Acetate + L-cysteine + H+  (cytosol)
   Genes: ERR2230135.contigs.RAST.CDS.1267 or ERR2230135.contigs.RAST.CDS.1154
   MetaNetX MNXR30965

15. L-Serine Ammonia-Lyase Ec:4.3.1.17 (r0060)
   L-serine => Ammonium + Pyruvate  (cytosol)
   Genes: ERR2230135.contigs.RAST.CDS.1138 and ERR2230135.contigs.RAST.CDS.1139
   MetaNetX MNXR84190